One subsystem of 487.517 (emmamglass/Bacterial_Pathogens_GENRE_Database), a genome-scale metabolic model of Neisseria meningitidis: 14 reactions and 20 genes.
The model file names no subsystems; reactions are grouped by the subsystem or pathway that their identifiers have in BiGG, VMH, KEGG or MetaCyc, so a group may be only a fragment of its pathway.
Gene identifiers with a prefix, such as pib:BBD41_29180, appear to be sequence matches in KEGG and can belong to other species.

1. Nicotinamide ribonucleotide phosphohydrolase, EC 3.1.3.5
   Nicotinamide ribonucleotide + H2O ⇌ N-Ribosylnicotinamide + Phosphate  (cytosol)
   Genes: pib:BBD41_29180 or bana:BARAN1_0251 or nma:NMA0425 or nma:NMA1693

2. Methylitaconate delta2-delta3-isomerase, EC 5.3.3.6
   Methylitaconate ⇌ Dimethylmaleic acid  (cytosol)
   Genes: dku:Desku_3124

3. Atp:Nicotinamide-Nucleotide Adenylyltransferase, Nucleus, EC 2.7.7.1, 2.7.7.18
   ATP + Nicotinamide ribonucleotide ⇌ NAD + PPi  (cytosol)
   Genes: nmw:NMAA_0132 or gdj:Gdia_1083

4. Nicotinamidase, EC 3.5.1.19, 3.5.1.4
   Nicotinamide + H2O ⇌ NH3 + Niacin  (cytosol)
   Genes: nmw:NMAA_1936

5. Nicotinate Phosphoribosyltransferase, EC 2.4.2.11
   PPi + Nicotinate ribonucleotide ⇌ PRPP + Niacin  (cytosol)
   Genes: nmx:NMA510612_1915 or aaxa:NCTC10138_01451

6. Nicotinamide-D-ribonucleotide amidohydrolase, EC 3.5.1.42
   H2O + Nicotinamide ribonucleotide ⇌ NH3 + Nicotinate ribonucleotide  (cytosol)
   Genes: nmd:NMBG2136_0043 or pcay:FRD00_22090

7. Nicotinate D-ribonucleotide phosphohydrolase, EC 3.1.3.5
   Nicotinate ribonucleotide + H2O → Nicotinate D-ribonucleoside + Phosphate  (cytosol)
   Genes: pib:BBD41_29180 or bana:BARAN1_0251 or nma:NMA0425 or nma:NMA1693

8. Atp:Nicotinamide-Nucleotide Adenylyltransferase, Nucleus, EC 2.7.7.1, 2.7.7.18
   ATP + Nicotinate ribonucleotide → Deamido-NAD + PPi  (cytosol)
   Genes: nmw:NMAA_0132 or gdj:Gdia_1083

9. Nad(+) Synthetase, EC 6.3.1.5, 6.3.5.1
   ATP + NH3 + Deamido-NAD → NAD + PPi + AMP + 2 H+  (cytosol)
   Genes: nma:NMA1576

10. Nad(+) Synthase (Glutamine-Hydrolysing), EC 6.3.5.1
   H2O + ATP + L-Glutamine + Deamido-NAD → NAD + PPi + AMP + L-Glutamate + 2 H+  (cytosol)
   Genes: lhk:LHK_01269

11. Nad(P)(+) Transhydrogenase (B-Specific), EC 1.6.1.1, 1.6.1.2, 1.6.1.3
   NAD + NADPH ⇌ NADH + NADP  (cytosol)
   Genes: nmw:NMAA_0774 or nmd:NMBG2136_0949

12. L-Aspartate Oxidase, EC 1.4.3.16
   O2 + L-Aspartate → H2O2 + Iminoaspartate  (cytosol)
   Genes: nmw:NMAA_1538

13. Quinolinate Synthase, EC 2.5.1.72
   Glycerone-phosphate + Iminoaspartate → Quinolinate + 2 H2O + Phosphate + H+  (cytosol)
   Genes: saga:M5M_19155 or nmx:NMA510612_2364

14. Rxnbwi-19.X, EC 2.7.1.23
   ATP + NAD ⇌ NADP + ADP + H+  (cytosol)
   Genes: nme:NMB0807

Genes: pib:BBD41_29180, bana:BARAN1_0251, nma:NMA0425, nma:NMA1693, saga:M5M_19155, nmx:NMA510612_2364, dku:Desku_3124, nmw:NMAA_0132, gdj:Gdia_1083, nmw:NMAA_1936, nmd:NMBG2136_0043, pcay:FRD00_22090, nmw:NMAA_0774, nmd:NMBG2136_0949, nmw:NMAA_1538, nma:NMA1576, nmx:NMA510612_1915, aaxa:NCTC10138_01451, nme:NMB0807, lhk:LHK_01269

Subsystem: Nicotinate and nicotinamide metabolism